One subsystem of B_fragilis_HM_709 (behzadk/ParaGEM), a genome-scale metabolic model of an organism or community that the file does not name: 7 reactions and 5 genes.
The model file names no subsystems; reactions are grouped by the subsystem or pathway that their identifiers have in BiGG, VMH, KEGG or MetaCyc, so a group may be only a fragment of its pathway.

1. Oxygen Independent coproporphyrinogen-III oxidase
   2 S-Adenosyl-L-methionine + Coproporphyrinogen III + 2 NADPH + 2 Ferredoxin (oxidized form 4:2) => 2 CO2 + 2 5'-Deoxyadenosine + 2 H+ + 2 L-Methionine + 2 NADP+ + Protoporphyrinogen IX + 2 Ferredoxin (reduced form 4:2)  (cytosol)
   Genes: EIK37196_1

2. Protoporphyrinogen oxidase (anaerobic, FAD)
   3 FAD + Protoporphyrinogen IX => 3 FADH2 + Protoporphyrin  (cytosol)
   Genes: EIK40281_1

3. Hydroxymethylpyrimidine kinase (CTP)
   4-Amino-5-hydroxymethyl-2-methylpyrimidine + CTP => 4-Amino-2-methyl-5-phosphomethylpyrimidine + CDP + H+  (cytosol)
   Genes: EIK40862_1

4. Hydroxymethylpyrimidine kinase (UTP)
   4-Amino-5-hydroxymethyl-2-methylpyrimidine + UTP => 4-Amino-2-methyl-5-phosphomethylpyrimidine + H+ + UDP  (cytosol)
   Genes: EIK40862_1

5. Hydroxymethylpyrimidine kinase (GTP)
   4-Amino-5-hydroxymethyl-2-methylpyrimidine + GTP => 4-Amino-2-methyl-5-phosphomethylpyrimidine + GDP + H+  (cytosol)
   Genes: EIK40862_1

6. 5,10-methylenetetrahydrofolate reductase (FADH2), EC 1.7.99.5
   FADH2 + H+ + 5,10-Methylenetetrahydrofolate => 5-Methyltetrahydrofolate + FAD  (cytosol)
   Genes: EIK37416_1

7. Phosphopantothenate-cysteine ligase, EC 6.3.2.5
   D-4'-Phosphopantothenate + CTP + L-Cysteine => N-((R)-4-Phosphopantothenoyl)-L-cysteine + CDP + H+ + Phosphate  (cytosol)
   Genes: EIK36683_1

Subsystem: Vitamins and Cofactor Biosynthesis